One subsystem of Psychrobacter_sp_S10_bc08_testmultiplegenomes (TheMEMOLab/SalmonMicrobialGenomeAtlas_SMGA), a genome-scale metabolic model of an organism or community that the file does not name: 5 reactions and 6 genes.
The model file names no subsystems; reactions are grouped by the subsystem or pathway that their identifiers have in BiGG, VMH, KEGG or MetaCyc, so a group may be only a fragment of its pathway.

reaction | equation | compartment | EC | gene rule | PMID
adenylyl molybdopterin molybdate molybdate transferase AMP forming | H+ + Molybdate + 5'-O-{[({[(5aR,8R,9aR)-2-amino-4-oxo-6-sulfanyl-7-sulfido-3,5,5a,8,9a,10-hexahydro-4H-pyrano[3,2-g]pteridin-8-yl]methoxy}phosphinato)oxy]phosphinato}adenosine -> H2O + AMP + Mo-molybdopterin | cytosol | 2.10.1.1 | Psychrobacter_sp._S10_bc08__testmultiplegenomes.RAST.CDS.1 or Psychrobacter_sp._S10_bc08__testmultiplegenomes.RAST.CDS.2868 | -
adenylyltransferase and sulfurtransferase MOCS3 | Diphosphate + Carboxyadenylated-MPT-synthases -> ATP + cpd27484 | cytosol | 2.7.7.80 | Psychrobacter_sp._S10_bc08__testmultiplegenomes.RAST.CDS.2513 | -
thiocarboxylated molybdopterin synthase cyclic pyranopterin monophosphate sulfurtransferase | 2 cpd27484 + M02488 -> H2O + 8-amino-2,12,12-trihydroxy-4,4a,5a,6,9,10,11,11a,12,12a-decahydro-[1,3,2]dioxaphosphinino[4',5':5,6]pyrano[3,2-g]pteridine 2-oxide + 2 Thiocarboxylated-MPT-synthases | cytosol | 2.8.1.12 | Psychrobacter_sp._S10_bc08__testmultiplegenomes.RAST.CDS.2862 | -
R_rxn45996 | H2O + (8S)-3',8-cyclo-7,8-dihydroguanosine 5'-triphosphate <-> Diphosphate + 8-amino-2,12,12-trihydroxy-4,4a,5a,6,9,10,11,11a,12,12a-decahydro-[1,3,2]dioxaphosphinino[4',5':5,6]pyrano[3,2-g]pteridine 2-oxide | cytosol | 4.6.1.17 | Psychrobacter_sp._S10_bc08__testmultiplegenomes.RAST.CDS.2864 | -
R_rxn45425 | S-Adenosyl-L-methionine + GTP + A(H2) <-> H+ + L-Methionine + 5'-Deoxyadenosine + an oxidized electron carrier + (8S)-3',8-cyclo-7,8-dihydroguanosine 5'-triphosphate | cytosol | 4.1.99.22 | Psychrobacter_sp._S10_bc08__testmultiplegenomes.RAST.CDS.2867 | -

Subsystem: molybdenum cofactor biosynthesis